Various types of N-glycan biosynthesis in Haloarcula hispanica (strain ATCC 33960 / DSM 4426 / JCM 8911 / NBRC 102182 / NCIMB 2187 / VKM B-1755)
Subsystem of Path2Models BMID000000140911, a genome-scale metabolic model of Haloarcula hispanica (strain ATCC 33960 / DSM 4426 / JCM 8911 / NBRC 102182 / NCIMB 2187 / VKM B-1755). It holds 1 reaction and 2 genes.
The model assigns no subsystems; reactions are grouped by the KEGG pathway of their KEGG reaction, so a group may be only a fragment of its pathway. Arrows are two-way because the pipeline did not curate directions.

1. R05976_c (MNXR36248_i), EC 2.4.99.18
   Dolichyl diphosphate + MNXM9288 <=> Protein asparagine + MNXM9308  (intracellular)
   Genes: HAH_RS02375 or HAH_RS05840